Histidine metabolism in Thermoclostridium stercorarium subsp. stercorarium DSM 8532
Subsystem of KBase model GCF_000331995.1, a genome-scale metabolic model of Thermoclostridium stercorarium subsp. stercorarium DSM 8532. It holds 11 reactions and 14 genes.
The model file names no subsystems; reactions are grouped by the subsystem or pathway that their identifiers have in BiGG, VMH, KEGG or MetaCyc, so a group may be only a fragment of its pathway.

- 2-Oxoglutarate + L-histidinol-phosphate <=> L-Glutamate + imidazole acetol-phosphate in the cytosol. 5-Amino-2-oxopentanoate:2-oxoglutarate aminotransferase (EC 2.6.1.9), encoded by CST_RS11600 and CST_RS01280.
- ATP + PRPP => PPi + H+ + Phosphoribosyl-ATP in the cytosol. 1-(5-phospho-D-ribosyl)-ATP:diphosphate phospho-alpha-D-ribosyl-transferase (EC 2.4.2.17), encoded by CST_RS11610 or CST_RS11615.
- H2O + Phosphoribosyl-ATP => PPi + 2 H+ + Phosphoribosyl-AMP in the cytosol. Phosphoribosyl-ATP pyrophosphohydrolase (EC 3.6.1.31), encoded by CST_RS11510 and CST_RS11515.
- H2O + Phosphoribosyl-AMP <=> phosphoribosylformiminoaicar-phosphate in the cytosol. 1-(5-phospho-D-ribosyl)-AMP 1,6-hydrolase (EC 3.5.4.19), encoded by CST_RS11510 and CST_RS11515.
- H+ + phosphoribosylformiminoaicar-phosphate <=> phosphoribulosylformimino-AICAR-phosphate in the cytosol. N-(5'-Phospho-D-ribosylformimino)-5-amino-1- (5''-phospho-D-ribosyl)-4-imidazolecarboxamide ketol-isomerase (EC 5.3.1.16), encoded by CST_RS11585.
- L-Glutamine + phosphoribulosylformimino-AICAR-phosphate => L-Glutamate + 2 H+ + D-erythro-imidazol-glycerol-phosphate + AICAR in the cytosol. Imidazole-glycerol-3-phosphate synthase (EC 2.4.2.-, 4.1.3.-, 4.3.2.10), encoded by CST_RS08590 and CST_RS10800 and CST_RS08585.
- D-erythro-imidazol-glycerol-phosphate => H2O + imidazole acetol-phosphate in the cytosol. D-erythro-1-(Imidazol-4-yl)glycerol 3-phosphate hydro-lyase (EC 4.2.1.19), encoded by CST_RS11595.
- H2O + L-histidinol-phosphate => Phosphate + L-Histidinol in the cytosol. L-Histidinol-phosphate phosphohydrolase (EC 3.1.3.15), encoded by CST_RS02925.
- NAD + L-Histidinol <=> NADH + H+ + L-Histidinal in the cytosol. L-Histidinol:NAD+ oxidoreductase (EC 1.1.1.23), encoded by CST_RS11605.
- H2O + NAD + L-Histidinal => NADH + 2 H+ + L-Histidine in the cytosol. L-Histidinal:NAD+ oxidoreductase (EC 1.1.1.23), encoded by CST_RS11605.
- H2O + NAD + Imidazole acetaldehyde => NADH + 2 H+ + 4-Imidazoleacetate in the cytosol. Imidazole acetaldehyde:NAD+ oxidoreductase (EC 1.2.1.3), encoded by CST_RS10170.